Pathway: Biosynthesis of secondary metabolites - Salinispira pacifica (part 1 of 2)
KEGG pathway slr01110
Organism: Salinispira pacifica (Prokaryotes > Bacteria > Spirochaetota > Salinispira)
Genes are placed on KEGG's reference pathway by orthology. The organism may not use every step.
Class: Pathway map

[Histidine biosynthesis, PRPP => histidine (module M00026, complete in this genome)]
Step 1: 5-Phospho-alpha-D-ribose 1-diphosphate <=> 1-(5-Phospho-D-ribosyl)-ATP. 1-(5-Phospho-D-ribosyl)-ATP + Diphosphate <=> ATP + 5-Phospho-alpha-D-ribose 1-diphosphate (R01071, EC 2.4.2.17). Catalysed by ATP phosphoribosyltransferase: L21SP2_1041; ATP phosphoribosyltransferase regulatory subunit: L21SP2_1042.
Step 2: 1-(5-Phospho-D-ribosyl)-ATP <=> Phosphoribosyl-AMP. 1-(5-Phospho-D-ribosyl)-ATP + H2O <=> Phosphoribosyl-AMP + Diphosphate (R04035, EC 3.6.1.31). Catalysed by phosphoribosyl-AMP cyclohydrolase / phosphoribosyl-ATP pyrophosphohydrolase: L21SP2_0080.
Step 3: Phosphoribosyl-AMP <=> 5-(5-Phospho-D-ribosylaminoformimino)-1-(5-phosphoribosyl)-imidazole-4-carboxamide. Phosphoribosyl-AMP + H2O <=> 5-(5-Phospho-D-ribosylaminoformimino)-1-(5-phosphoribosyl)-imidazole-4-carboxamide (R04037, EC 3.5.4.19). Catalysed by phosphoribosyl-AMP cyclohydrolase / phosphoribosyl-ATP pyrophosphohydrolase: L21SP2_0080.
Step 4: 5-(5-Phospho-D-ribosylaminoformimino)-1-(5-phosphoribosyl)-imidazole-4-carboxamide <=> N-(5'-Phospho-D-1'-ribulosylformimino)-5-amino-1-(5''-phospho-D-ribosyl)-4-imidazolecarboxamide (R04640, EC 5.3.1.16). Catalysed by phosphoribosylformimino-5-aminoimidazole carboxamide ribotide isomerase: L21SP2_0079.
Step 5: N-(5'-Phospho-D-1'-ribulosylformimino)-5-amino-1-(5''-phospho-D-ribosyl)-4-imidazolecarboxamide <=> D-erythro-1-(Imidazol-4-yl)glycerol 3-phosphate. N-(5'-Phospho-D-1'-ribulosylformimino)-5-amino-1-(5''-phospho-D-ribosyl)-4-imidazolecarboxamide + L-Glutamine <=> D-erythro-1-(Imidazol-4-yl)glycerol 3-phosphate + 1-(5'-Phosphoribosyl)-5-amino-4-imidazolecarboxamide + L-Glutamate (R04558, EC 4.3.2.10). Catalysed by imidazole glycerol-phosphate synthase subunit HisF: L21SP2_0804; imidazole glycerol-phosphate synthase subunit HisH: L21SP2_0803.
Step 6: D-erythro-1-(Imidazol-4-yl)glycerol 3-phosphate <=> 3-(Imidazol-4-yl)-2-oxopropyl phosphate. D-erythro-1-(Imidazol-4-yl)glycerol 3-phosphate <=> 3-(Imidazol-4-yl)-2-oxopropyl phosphate + H2O (R03457, EC 4.2.1.19). Catalysed by imidazoleglycerol-phosphate dehydratase: L21SP2_1040.
Step 7: 3-(Imidazol-4-yl)-2-oxopropyl phosphate <=> L-Histidinol phosphate. L-Histidinol phosphate + 2-Oxoglutarate <=> 3-(Imidazol-4-yl)-2-oxopropyl phosphate + L-Glutamate (R03243, EC 2.6.1.9). Catalysed by histidinol-phosphate aminotransferase: L21SP2_1706.
Step 8: L-Histidinol phosphate <=> L-Histidinol. L-Histidinol phosphate + H2O <=> L-Histidinol + Orthophosphate (R03013, EC 3.1.3.15). Catalysed by histidinol-phosphatase: L21SP2_1835.
Step 9: L-Histidinol <=> L-Histidinal. L-Histidinol + NAD+ <=> L-Histidinal + NADH + H+ (R03012, EC 1.1.1.23). Catalysed by histidinol dehydrogenase: L21SP2_1614.
Step 10: L-Histidinal <=> L-Histidine. L-Histidinal + H2O + NAD+ <=> L-Histidine + NADH + H+ (R01163, EC 1.1.1.23). Catalysed by histidinol dehydrogenase: L21SP2_1614.

[Shikimate pathway, phosphoenolpyruvate + erythrose-4P => chorismate (module M00022, complete in this genome)]
Step 1: Phosphoenolpyruvate + D-Erythrose 4-phosphate <=> 2-Dehydro-3-deoxy-D-arabino-heptonate 7-phosphate. Phosphoenolpyruvate + D-Erythrose 4-phosphate + H2O <=> 2-Dehydro-3-deoxy-D-arabino-heptonate 7-phosphate + Orthophosphate (R01826, EC 2.5.1.54). Catalysed by 3-deoxy-7-phosphoheptulonate synthase: L21SP2_0430, L21SP2_2433; 3-deoxy-7-phosphoheptulonate synthase: L21SP2_3259.
Step 2: 2-Dehydro-3-deoxy-D-arabino-heptonate 7-phosphate <=> 3-Dehydroquinate. 2-Dehydro-3-deoxy-D-arabino-heptonate 7-phosphate <=> 3-Dehydroquinate + Orthophosphate (R03083, EC 4.2.3.4). Catalysed by 3-dehydroquinate synthase: L21SP2_0807.
Step 3: 3-Dehydroquinate <=> 3-Dehydroshikimate. 3-Dehydroquinate <=> 3-Dehydroshikimate + H2O (R03084, EC 4.2.1.10). Catalysed by 3-dehydroquinate dehydratase / shikimate dehydrogenase: L21SP2_0279.
Step 4: 3-Dehydroshikimate <=> Shikimate. Shikimate + NADP+ <=> 3-Dehydroshikimate + NADPH + H+ (R02413, EC 1.1.1.25). Catalysed by 3-dehydroquinate dehydratase / shikimate dehydrogenase: L21SP2_0279.
Step 5: Shikimate <=> Shikimate 3-phosphate. ATP + Shikimate <=> ADP + Shikimate 3-phosphate (R02412, EC 2.7.1.71). Catalysed by shikimate kinase: L21SP2_2193.
Step 6: Shikimate 3-phosphate <=> 5-O-(1-Carboxyvinyl)-3-phosphoshikimate. Phosphoenolpyruvate + Shikimate 3-phosphate <=> Orthophosphate + 5-O-(1-Carboxyvinyl)-3-phosphoshikimate (R03460, EC 2.5.1.19). Catalysed by 3-phosphoshikimate 1-carboxyvinyltransferase: L21SP2_3239.
Step 7: 5-O-(1-Carboxyvinyl)-3-phosphoshikimate <=> Chorismate. 5-O-(1-Carboxyvinyl)-3-phosphoshikimate <=> Chorismate + Orthophosphate (R01714, EC 4.2.3.5). Catalysed by chorismate synthase: L21SP2_2194.

[Glyoxylate cycle (module M00012, complete in this genome)]
Step 1: Acetyl-CoA + Oxaloacetate <=> Citrate. Citrate + CoA <=> Acetyl-CoA + H2O + Oxaloacetate (R00351, EC 2.3.3.1). Catalysed by citrate synthase: L21SP2_2103, L21SP2_2870.
Step 2: Citrate <=> cis-Aconitate. Citrate <=> cis-Aconitate + H2O (R01325, EC 4.2.1.3). Catalysed by aconitate hydratase: L21SP2_3340.
Step 3: cis-Aconitate <=> Isocitrate. Isocitrate <=> cis-Aconitate + H2O (R01900, EC 4.2.1.3). Catalysed by aconitate hydratase: L21SP2_3340.
Step 4: Isocitrate <=> Glyoxylate. Isocitrate <=> Succinate + Glyoxylate (R00479, EC 4.1.3.1). Catalysed by isocitrate/methylisocitrate lyase: L21SP2_2543.
Step 5: Acetyl-CoA + Glyoxylate <=> (S)-Malate. (S)-Malate + CoA <=> Acetyl-CoA + H2O + Glyoxylate (R00472, EC 2.3.3.9). Catalysed by malate synthase: L21SP2_2544.
Step 6: (S)-Malate <=> Oxaloacetate. (S)-Malate + NAD+ <=> Oxaloacetate + NADH + H+ (R00342, EC 1.1.1.37). Catalysed by malate dehydrogenase: L21SP2_2810.

[Threonine biosynthesis, aspartate => homoserine => threonine (module M00018, complete in this genome)]
Step 1: L-Aspartate <=> 4-Phospho-L-aspartate. ATP + L-Aspartate <=> ADP + 4-Phospho-L-aspartate (R00480, EC 2.7.2.4). Catalysed by aspartate kinase: L21SP2_0924, L21SP2_2137; bifunctional aspartokinase / homoserine dehydrogenase 1: L21SP2_0072.
Step 2: 4-Phospho-L-aspartate <=> L-Aspartate 4-semialdehyde. L-Aspartate 4-semialdehyde + Orthophosphate + NADP+ <=> 4-Phospho-L-aspartate + NADPH + H+ (R02291, EC 1.2.1.11). Catalysed by aspartate-semialdehyde dehydrogenase: L21SP2_0925.
Step 3: L-Aspartate 4-semialdehyde <=> L-Homoserine. L-Homoserine + NAD+ <=> L-Aspartate 4-semialdehyde + NADH + H+ (R01773, EC 1.1.1.3). Catalysed by homoserine dehydrogenase: L21SP2_0207; bifunctional aspartokinase / homoserine dehydrogenase 1: L21SP2_0072. Alternatively: L-Homoserine + NADP+ <=> L-Aspartate 4-semialdehyde + NADPH + H+ (R01775, EC 1.1.1.3). Catalysed by homoserine dehydrogenase: L21SP2_0207; bifunctional aspartokinase / homoserine dehydrogenase 1: L21SP2_0072.
Step 4: L-Homoserine <=> O-Phospho-L-homoserine. ATP + L-Homoserine <=> ADP + O-Phospho-L-homoserine (R01771, EC 2.7.1.39). Catalysed by phosphoserine / homoserine phosphotransferase: L21SP2_3274.
Step 5: O-Phospho-L-homoserine <=> L-Threonine. O-Phospho-L-homoserine + H2O <=> L-Threonine + Orthophosphate (R01466, EC 4.2.3.1). Catalysed by threonine synthase: L21SP2_0073.

[Leucine biosynthesis, 2-oxoisovalerate => 2-oxoisocaproate (module M00432, complete in this genome)]
Step 1: 3-Methyl-2-oxobutanoic acid + Acetyl-CoA <=> alpha-Isopropylmalate. alpha-Isopropylmalate + CoA <=> Acetyl-CoA + 3-Methyl-2-oxobutanoic acid + H2O (R01213, EC 2.3.3.13). Catalysed by 2-isopropylmalate synthase: L21SP2_1427, L21SP2_2400.
Step 2: alpha-Isopropylmalate <=> (2R,3S)-3-Isopropylmalate. alpha-Isopropylmalate <=> 2-Isopropylmaleate + H2O (R03968, EC 4.2.1.33). Catalysed by 3-isopropylmalate/(R)-2-methylmalate dehydratase large subunit: L21SP2_2695; 3-isopropylmalate/(R)-2-methylmalate dehydratase small subunit: L21SP2_2694. Then: (2R,3S)-3-Isopropylmalate <=> 2-Isopropylmaleate + H2O (R04001, EC 4.2.1.33). Catalysed by 3-isopropylmalate/(R)-2-methylmalate dehydratase large subunit: L21SP2_2695; 3-isopropylmalate/(R)-2-methylmalate dehydratase small subunit: L21SP2_2694.
Step 3: (2R,3S)-3-Isopropylmalate => 4-Methyl-2-oxopentanoate. (2R,3S)-3-Isopropylmalate + NAD+ <=> (2S)-2-Isopropyl-3-oxosuccinate + NADH + H+ (R04426, EC 1.1.1.85). Catalysed by 3-isopropylmalate dehydrogenase: L21SP2_0081. Then: 4-Methyl-2-oxopentanoate + CO2 <=> (2S)-2-Isopropyl-3-oxosuccinate (R01652). Non-enzymatic.

[Cysteine biosynthesis, serine => cysteine (module M00021, complete in this genome)]
Step 1: L-Serine <=> O-Acetyl-L-serine. L-Serine + Acetyl-CoA <=> O-Acetyl-L-serine + CoA (R00586, EC 2.3.1.30). Catalysed by serine O-acetyltransferase: L21SP2_0293.
Step 2: O-Acetyl-L-serine + Hydrogen sulfide <=> L-Cysteine. O-Acetyl-L-serine + Hydrogen sulfide <=> L-Cysteine + Acetate (R00897, EC 2.5.1.47). Catalysed by cysteine synthase: L21SP2_2818.

[Lysine biosynthesis, DAP aminotransferase pathway, aspartate => lysine (module M00527, partly present)]
Step 1: L-Aspartate <=> 4-Phospho-L-aspartate. Reaction R00480 (L21SP2_0924, L21SP2_2137, L21SP2_0072), as in step 1 of module M00018.
Step 2: 4-Phospho-L-aspartate <=> L-Aspartate 4-semialdehyde. Reaction R02291 (L21SP2_0925), as in step 2 of module M00018.
Step 3: L-Aspartate 4-semialdehyde <=> (2S,4S)-4-Hydroxy-2,3,4,5-tetrahydrodipicolinate. L-Aspartate 4-semialdehyde + Pyruvate <=> (2S,4S)-4-Hydroxy-2,3,4,5-tetrahydrodipicolinate + H2O (R10147, EC 4.3.3.7). Catalysed by 4-hydroxy-tetrahydrodipicolinate synthase: L21SP2_1125.
Step 4: (2S,4S)-4-Hydroxy-2,3,4,5-tetrahydrodipicolinate <=> 2,3,4,5-Tetrahydrodipicolinate. 2,3,4,5-Tetrahydrodipicolinate + NAD+ + H2O <=> (2S,4S)-4-Hydroxy-2,3,4,5-tetrahydrodipicolinate + NADH + H+ (R04198, EC 1.17.1.8). Catalysed by 4-hydroxy-tetrahydrodipicolinate reductase: L21SP2_1126. Alternatively: 2,3,4,5-Tetrahydrodipicolinate + NADP+ + H2O <=> (2S,4S)-4-Hydroxy-2,3,4,5-tetrahydrodipicolinate + NADPH + H+ (R04199, EC 1.17.1.8). Catalysed by 4-hydroxy-tetrahydrodipicolinate reductase: L21SP2_1126.
Step 5: 2,3,4,5-Tetrahydrodipicolinate <=> LL-2,6-Diaminoheptanedioate. LL-2,6-Diaminoheptanedioate + 2-Oxoglutarate <=> 2,3,4,5-Tetrahydrodipicolinate + L-Glutamate + H2O (R07613, EC 2.6.1.83). Catalysed by LL-diaminopimelate aminotransferase: L21SP2_1960.
Step 6: LL-2,6-Diaminoheptanedioate <=> meso-2,6-Diaminoheptanedioate. Reaction R02735. No gene is listed for this step.
Step 7: meso-2,6-Diaminoheptanedioate <=> L-Lysine. meso-2,6-Diaminoheptanedioate <=> L-Lysine + CO2 (R00451, EC 4.1.1.20). Catalysed by diaminopimelate decarboxylase: L21SP2_0015.

[Valine/isoleucine biosynthesis, pyruvate => valine / 2-oxobutanoate => isoleucine (module M00019, partly present)]
Step 1: Pyruvate <=> (S)-2-Acetolactate. (S)-2-Acetolactate + CO2 <=> 2 Pyruvate (R00226, EC 2.2.1.6). Catalysed by acetolactate synthase I/II/III large subunit: L21SP2_1902; acetolactate synthase I/III small subunit: L21SP2_1903.
Step 2: (S)-2-Acetolactate <=> 3-Hydroxy-3-methyl-2-oxobutanoic acid. Reaction R05071. No gene is listed for this step.
Step 3: 3-Hydroxy-3-methyl-2-oxobutanoic acid <=> (R)-2,3-Dihydroxy-3-methylbutanoate. Reaction R04440. No gene is listed for this step.
Step 4: (R)-2,3-Dihydroxy-3-methylbutanoate <=> 3-Methyl-2-oxobutanoic acid. (R)-2,3-Dihydroxy-3-methylbutanoate <=> 3-Methyl-2-oxobutanoic acid + H2O (R04441, EC 4.2.1.9). Catalysed by dihydroxy-acid dehydratase: L21SP2_1284, L21SP2_2769.
Step 5: 3-Methyl-2-oxobutanoic acid <=> L-Valine. L-Valine + 2-Oxoglutarate <=> 3-Methyl-2-oxobutanoic acid + L-Glutamate (R01214, EC 2.6.1.42). Catalysed by branched-chain amino acid aminotransferase: L21SP2_0188.
Step 6: New starting compound: 2-Oxobutanoate <=> (S)-2-Aceto-2-hydroxybutanoate. Pyruvate + 2-Oxobutanoate <=> (S)-2-Aceto-2-hydroxybutanoate + CO2 (R08648, EC 2.2.1.6). Catalysed by acetolactate synthase I/II/III large subunit: L21SP2_1902; acetolactate synthase I/III small subunit: L21SP2_1903.
Step 7: (S)-2-Aceto-2-hydroxybutanoate <=> (R)-3-Hydroxy-3-methyl-2-oxopentanoate. Reaction R05069. No gene is listed for this step.
Step 8: (R)-3-Hydroxy-3-methyl-2-oxopentanoate <=> (R)-2,3-Dihydroxy-3-methylpentanoate. Reaction R05068. No gene is listed for this step.
Step 9: (R)-2,3-Dihydroxy-3-methylpentanoate <=> (S)-3-Methyl-2-oxopentanoic acid. (R)-2,3-Dihydroxy-3-methylpentanoate <=> (S)-3-Methyl-2-oxopentanoic acid + H2O (R05070, EC 4.2.1.9). Catalysed by dihydroxy-acid dehydratase: L21SP2_1284, L21SP2_2769.
Step 10: (S)-3-Methyl-2-oxopentanoic acid <=> L-Isoleucine. L-Isoleucine + 2-Oxoglutarate <=> (S)-3-Methyl-2-oxopentanoic acid + L-Glutamate (R02199, EC 2.6.1.42). Catalysed by branched-chain amino acid aminotransferase: L21SP2_0188.

[Riboflavin biosynthesis, plants and bacteria, GTP => riboflavin/FMN/FAD (module M00125, partly present)]
Step 1: GTP <=> 2,5-Diamino-6-(5-phospho-D-ribosylamino)pyrimidin-4(3H)-one. GTP + 4 H2O <=> Formate + 2,5-Diamino-6-(5-phospho-D-ribosylamino)pyrimidin-4(3H)-one + 2 Orthophosphate (R00425, EC 3.5.4.25). Catalysed by GTP cyclohydrolase II: L21SP2_0510, L21SP2_3439; 3,4-dihydroxy 2-butanone 4-phosphate synthase / GTP cyclohydrolase II: L21SP2_0509.
Step 2: 2,5-Diamino-6-(5-phospho-D-ribosylamino)pyrimidin-4(3H)-one <=> 5-Amino-6-(5'-phosphoribosylamino)uracil. 2,5-Diamino-6-(5-phospho-D-ribosylamino)pyrimidin-4(3H)-one + H2O <=> 5-Amino-6-(5'-phosphoribosylamino)uracil + Ammonia (R03459, EC 3.5.4.26). Catalysed by diaminohydroxyphosphoribosylaminopyrimidine deaminase / 5-amino-6-(5-phosphoribosylamino)uracil reductase: L21SP2_0507.
Step 3: 5-Amino-6-(5'-phosphoribosylamino)uracil <=> 5-Amino-6-(5'-phospho-D-ribitylamino)uracil. 5-Amino-6-(5'-phospho-D-ribitylamino)uracil + NADP+ <=> 5-Amino-6-(5'-phosphoribosylamino)uracil + NADPH + H+ (R03458, EC 1.1.1.193). Catalysed by diaminohydroxyphosphoribosylaminopyrimidine deaminase / 5-amino-6-(5-phosphoribosylamino)uracil reductase: L21SP2_0507.
Step 4: 5-Amino-6-(5'-phospho-D-ribitylamino)uracil <=> 5-Amino-6-(1-D-ribitylamino)uracil. Reaction R07280. No gene is listed for this step.
Step 5: New starting compound: D-Ribulose 5-phosphate <=> L-3,4-Dihydroxybutan-2-one 4-phosphate. D-Ribulose 5-phosphate <=> L-3,4-Dihydroxybutan-2-one 4-phosphate + Formate (R07281, EC 4.1.99.12). Catalysed by 3,4-dihydroxy 2-butanone 4-phosphate synthase / GTP cyclohydrolase II: L21SP2_0509.
Step 6: 5-Amino-6-(1-D-ribitylamino)uracil + L-3,4-Dihydroxybutan-2-one 4-phosphate <=> 6,7-Dimethyl-8-(D-ribityl)lumazine. 5-Amino-6-(1-D-ribitylamino)uracil + L-3,4-Dihydroxybutan-2-one 4-phosphate <=> 6,7-Dimethyl-8-(D-ribityl)lumazine + 2 H2O + Orthophosphate (R04457, EC 2.5.1.78). Catalysed by 6,7-dimethyl-8-ribityllumazine synthase: L21SP2_0511.
Step 7: 6,7-Dimethyl-8-(D-ribityl)lumazine <=> Riboflavin. 2 6,7-Dimethyl-8-(D-ribityl)lumazine <=> Riboflavin + 5-Amino-6-(1-D-ribitylamino)uracil (R00066, EC 2.5.1.9). Catalysed by riboflavin synthase: L21SP2_0508.
Step 8: Riboflavin <=> FMN. Reaction R00549. No gene is listed for this step.
Step 9: FMN <=> FAD. Reaction R00161. No gene is listed for this step.

[C5 isoprenoid biosynthesis, mevalonate pathway (module M00095, partly present)]
Step 1: Acetyl-CoA <=> Acetoacetyl-CoA. 2 Acetyl-CoA <=> CoA + Acetoacetyl-CoA (R00238, EC 2.3.1.16, 2.3.1.9). Catalysed by acetyl-CoA C-acetyltransferase: L21SP2_1976, L21SP2_3014; acetyl-CoA acyltransferase: L21SP2_2376.
Step 2: Acetoacetyl-CoA + Acetyl-CoA <=> (S)-3-Hydroxy-3-methylglutaryl-CoA. (S)-3-Hydroxy-3-methylglutaryl-CoA + CoA <=> Acetyl-CoA + H2O + Acetoacetyl-CoA (R01978, EC 2.3.3.10). Catalysed by hydroxymethylglutaryl-CoA synthase: L21SP2_0416, L21SP2_2959.
Step 3: (S)-3-Hydroxy-3-methylglutaryl-CoA <=> (R)-Mevalonate. Reaction R02082. No gene is listed for this step.
Step 4: (R)-Mevalonate <=> (R)-5-Phosphomevalonate. ATP + (R)-Mevalonate <=> ADP + (R)-5-Phosphomevalonate (R02245, EC 2.7.1.36). Catalysed by mevalonate kinase: L21SP2_2966.
Step 5: (R)-5-Phosphomevalonate <=> (R)-5-Diphosphomevalonate. ATP + (R)-5-Phosphomevalonate <=> ADP + (R)-5-Diphosphomevalonate (R03245, EC 2.7.4.2). Catalysed by phosphomevalonate kinase: L21SP2_2965.
Step 6: (R)-5-Diphosphomevalonate <=> Isopentenyl diphosphate. ATP + (R)-5-Diphosphomevalonate <=> ADP + Orthophosphate + Isopentenyl diphosphate + CO2 (R01121, EC 4.1.1.33). Catalysed by diphosphomevalonate decarboxylase: L21SP2_2962.
Step 7: Isopentenyl diphosphate <=> Dimethylallyl diphosphate. Reaction R01123. No gene is listed for this step.

[Tryptophan biosynthesis, chorismate => tryptophan (module M00023, partly present)]
Step 1: Chorismate <=> Anthranilate. Chorismate + Ammonia <=> Anthranilate + Pyruvate + H2O (R00985, EC 4.1.3.27). Catalysed by anthranilate synthase component I: L21SP2_0194; anthranilate synthase/phosphoribosyltransferase: L21SP2_0195. Alternatively: Chorismate + L-Glutamine <=> Anthranilate + Pyruvate + L-Glutamate (R00986, EC 4.1.3.27). Catalysed by anthranilate synthase component I: L21SP2_0194; anthranilate synthase/phosphoribosyltransferase: L21SP2_0195.
Step 2: Anthranilate <=> N-(5-Phospho-D-ribosyl)anthranilate. N-(5-Phospho-D-ribosyl)anthranilate + Diphosphate <=> Anthranilate + 5-Phospho-alpha-D-ribose 1-diphosphate (R01073, EC 2.4.2.18). Catalysed by anthranilate synthase/phosphoribosyltransferase: L21SP2_0195.
Step 3: N-(5-Phospho-D-ribosyl)anthranilate <=> 1-(2-Carboxyphenylamino)-1-deoxy-D-ribulose 5-phosphate. Reaction R03509. No gene is listed for this step.
Step 4: 1-(2-Carboxyphenylamino)-1-deoxy-D-ribulose 5-phosphate <=> Indoleglycerol phosphate. Reaction R03508. No gene is listed for this step.
Step 5: Indoleglycerol phosphate <=> L-Tryptophan. L-Serine + Indoleglycerol phosphate <=> L-Tryptophan + D-Glyceraldehyde 3-phosphate + H2O (R02722, EC 4.2.1.20). Catalysed by tryptophan synthase alpha chain: L21SP2_0199; tryptophan synthase beta chain: L21SP2_0198.

[Ornithine-ammonia cycle (module M00978, partly present)]
Step 1: Ammonia <=> L-Glutamine. ATP + L-Glutamate + Ammonia <=> ADP + Orthophosphate + L-Glutamine (R00253, EC 6.3.1.2). Catalysed by glutamine synthetase: L21SP2_0233.
Step 2: L-Glutamine <=> Carbamoyl phosphate. 2 ATP + L-Glutamine + HCO3- + H2O <=> 2 ADP + Orthophosphate + L-Glutamate + Carbamoyl phosphate (R00575, EC 6.3.5.5). Catalysed by carbamoyl-phosphate synthase small subunit: L21SP2_1423.
Step 3: Carbamoyl phosphate <=> L-Citrulline. Carbamoyl phosphate + L-Ornithine <=> Orthophosphate + L-Citrulline (R01398, EC 2.1.3.3). Catalysed by ornithine carbamoyltransferase: L21SP2_1013.
Step 4: L-Citrulline <=> N-(L-Arginino)succinate. ATP + L-Citrulline + L-Aspartate <=> AMP + Diphosphate + N-(L-Arginino)succinate (R01954, EC 6.3.4.5). Catalysed by argininosuccinate synthase: L21SP2_3029.
Step 5: N-(L-Arginino)succinate <=> L-Arginine. Reaction R01086. No gene is listed for this step.
Step 6: L-Arginine <=> CO2 + Ammonia. Reaction R13308. No gene is listed for this step.

[C10-C20 isoprenoid biosynthesis, bacteria (module M00364, partly present)]
Step 1: Dimethylallyl diphosphate + Isopentenyl diphosphate <=> Geranyl diphosphate. Dimethylallyl diphosphate + Isopentenyl diphosphate <=> Diphosphate + Geranyl diphosphate (R01658, EC 2.5.1.1). Catalysed by geranylgeranyl diphosphate synthase, type I: L21SP2_1900.
Step 2: Geranyl diphosphate + Isopentenyl diphosphate <=> trans,trans-Farnesyl diphosphate. Geranyl diphosphate + Isopentenyl diphosphate <=> Diphosphate + trans,trans-Farnesyl diphosphate (R02003, EC 2.5.1.10). Catalysed by geranylgeranyl diphosphate synthase, type I: L21SP2_1900.
Step 3: trans,trans-Farnesyl diphosphate + Isopentenyl diphosphate <=> Geranylgeranyl diphosphate. trans,trans-Farnesyl diphosphate + Isopentenyl diphosphate <=> Diphosphate + Geranylgeranyl diphosphate (R02061, EC 2.5.1.29). Catalysed by geranylgeranyl diphosphate synthase, type I: L21SP2_1900.

[Trehalose biosynthesis, D-glucose-1P => trehalose (module M00565, partly present)]
Step 1: D-Glucose 1-phosphate <=> ADP-glucose. ATP + D-Glucose 1-phosphate <=> Diphosphate + ADP-glucose (R00948, EC 2.7.7.27). Catalysed by glucose-1-phosphate adenylyltransferase: L21SP2_1221.
Step 2: ADP-glucose <=> Amylose. ADP-glucose + Amylose <=> ADP + Amylose (R02421, EC 2.4.1.21). Catalysed by starch synthase: L21SP2_1224.
Step 3: Amylose <=> Starch (R02110, EC 2.4.1.18). Catalysed by 1,4-alpha-glucan branching enzyme: L21SP2_1153.
Step 4: Starch <=> Maltodextrin. Reaction R11261. No gene is listed for this step.
Step 5: Maltodextrin <=> 1-alpha-D-[(1->4)-alpha-D-Glucosyl](n-1)-alpha-D-glucopyranoside. Reaction R01824. No gene is listed for this step.
Step 6: 1-alpha-D-[(1->4)-alpha-D-Glucosyl](n-1)-alpha-D-glucopyranoside <=> alpha,alpha-Trehalose. Reaction R11256. No gene is listed for this step.

[Zeaxanthin biosynthesis, lycopene => beta-carotene => zeaxanthin (module M01045, partly present)]
Step 1: Lycopene <=> gamma-Carotene. Reaction R05341. No gene is listed for this step.
Step 2: gamma-Carotene <=> beta-Carotene. Reaction R03824. No gene is listed for this step.
Step 3: beta-Carotene <=> beta-Cryptoxanthin. beta-Carotene + 2 Reduced ferredoxin + H+ + Oxygen <=> beta-Cryptoxanthin + 2 Oxidized ferredoxin + H2O (R07558, EC 1.14.15.24). Catalysed by beta-carotene 3-hydroxylase: L21SP2_3046.
Step 4: beta-Cryptoxanthin <=> Zeaxanthin. beta-Cryptoxanthin + 2 Reduced ferredoxin + H+ + Oxygen <=> Zeaxanthin + 2 Oxidized ferredoxin + H2O (R07559, EC 1.14.15.24). Catalysed by beta-carotene 3-hydroxylase: L21SP2_3046.

[Further reactions]
  3-Oxo-OPC8-CoA <=> OPC6-CoA. OPC6-CoA + Acetyl-CoA <=> CoA + 3-Oxo-OPC8-CoA (R07891, EC 2.3.1.16). Catalysed by acetyl-CoA acyltransferase: L21SP2_2376.
  3-Oxo-OPC6-CoA <=> OPC4-CoA. OPC4-CoA + Acetyl-CoA <=> CoA + 3-Oxo-OPC6-CoA (R07895, EC 2.3.1.16). Catalysed by acetyl-CoA acyltransferase: L21SP2_2376.
  3-Oxo-OPC4-CoA <=> (+)-7-Isojasmonic acid CoA. (+)-7-Isojasmonic acid CoA + Acetyl-CoA <=> CoA + 3-Oxo-OPC4-CoA (R07899, EC 2.3.1.16). Catalysed by acetyl-CoA acyltransferase: L21SP2_2376.
  Geranylgeranyl diphosphate <=> Prephytoene diphosphate. 2 Geranylgeranyl diphosphate <=> Diphosphate + Prephytoene diphosphate (R02065, EC 2.5.1.32). Catalysed by 15-cis-phytoene synthase: L21SP2_2164.
  Prephytoene diphosphate <=> 15-cis-Phytoene. Prephytoene diphosphate <=> Diphosphate + 15-cis-Phytoene (R04218, EC 2.5.1.32). Catalysed by 15-cis-phytoene synthase: L21SP2_2164.
  (S)-3-Hydroxy-3-methylglutaryl-CoA <=> (R)-Mevalonate. (R)-Mevalonate + CoA + 2 NAD+ <=> (S)-3-Hydroxy-3-methylglutaryl-CoA + 2 NADH + 2 H+ (R02081, EC 1.1.1.88). Catalysed by hydroxymethylglutaryl-CoA reductase: L21SP2_2960.
  1,4-Dihydroxy-2-naphthoyl-CoA <=> 1,4-Dihydroxy-2-naphthoate. 1,4-Dihydroxy-2-naphthoyl-CoA + H2O <=> 1,4-Dihydroxy-2-naphthoate + CoA (R07262, EC 3.1.2.28). Catalysed by 1,4-dihydroxy-2-naphthoyl-CoA hydrolase: L21SP2_1502.
  L-Glutamate <=> L-Glutamyl-tRNA(Glu). tRNA(Glu) + L-Glutamate + ATP <=> L-Glutamyl-tRNA(Glu) + Diphosphate + AMP (R05578, EC 6.1.1.17). Catalysed by glutamyl-tRNA synthetase: L21SP2_1397.
  Protoporphyrinogen IX <=> Protoporphyrin. Protoporphyrinogen IX + 3 Quinone <=> Protoporphyrin + 3 Hydroquinone (R09489, EC 1.3.5.3). Catalysed by menaquinone-dependent protoporphyrinogen oxidase: L21SP2_2884.
  2-Phosphoglycolate <=> Glycolate. 2-Phosphoglycolate + H2O <=> Glycolate + Orthophosphate (R01334, EC 3.1.3.18). Catalysed by phosphoglycolate phosphatase: L21SP2_2983.
  Glycine <=> L-Serine. 5,10-Methylenetetrahydrofolate + Glycine + H2O <=> Tetrahydrofolate + L-Serine (R00945, EC 2.1.2.1). Catalysed by glycine hydroxymethyltransferase: L21SP2_0784.
  Hydroxypyruvate <=> D-Glycerate. D-Glycerate + NAD+ <=> Hydroxypyruvate + NADH + H+ (R01388, EC 1.1.1.29). Catalysed by glycerate dehydrogenase: L21SP2_1286.
  Glycine <=> Ammonia. Glycine + Tetrahydrofolate + NAD+ <=> 5,10-Methylenetetrahydrofolate + Ammonia + CO2 + NADH + H+ (R01221, EC 1.4.1.27). Catalysed by glycine cleavage system P protein (glycine dehydrogenase) subunit 1: L21SP2_0012; glycine cleavage system P protein (glycine dehydrogenase) subunit 2: L21SP2_0013; dihydrolipoyl dehydrogenase: L21SP2_2176, L21SP2_2871; glycine cleavage system T protein (aminomethyltransferase): L21SP2_0010; glycine cleavage system H protein: L21SP2_0011.
  1,4-Dihydroxy-2-naphthoate + all-trans-Polyprenyl diphosphate <=> Demethylmenaquinol. all-trans-Polyprenyl diphosphate + 1,4-Dihydroxy-2-naphthoate <=> Demethylmenaquinol + Diphosphate + CO2 (R10757, EC 2.5.1.74). Catalysed by 1,4-dihydroxy-2-naphthoate polyprenyltransferase: L21SP2_3060.
  D-Fructose 6-phosphate <=> D-Mannose 6-phosphate. D-Mannose 6-phosphate <=> D-Fructose 6-phosphate (R00772, EC 5.3.1.8). Catalysed by mannose-6-phosphate isomerase: L21SP2_2442.
  D-Mannose 1-phosphate <=> GDP-mannose. GTP + D-Mannose 1-phosphate <=> Diphosphate + GDP-mannose (R00885, EC 2.7.7.13). Catalysed by mannose-1-phosphate guanylyltransferase: L21SP2_3196.
  Anthraniloyl-CoA <=> 2-Methylquinolin-4-ol. Anthraniloyl-CoA + 2 Malonyl-CoA <=> 2-Methylquinolin-4-ol + 3 CO2 + 3 CoA (R12049, EC 2.3.1.-). Catalysed by acyl carrier protein: L21SP2_1752.
  Indoleglycerol phosphate <=> Indole. Indoleglycerol phosphate <=> Indole + D-Glyceraldehyde 3-phosphate (R02340, EC 4.2.1.20). Catalysed by tryptophan synthase alpha chain: L21SP2_0199; tryptophan synthase beta chain: L21SP2_0198.
  L-Methionine <=> S-Adenosyl-L-methionine. Orthophosphate + Diphosphate + S-Adenosyl-L-methionine <=> ATP + L-Methionine + H2O (R00177, EC 2.5.1.6). Catalysed by S-adenosylmethionine synthetase: L21SP2_3198.
  dTDP-4-dehydro-beta-L-rhamnose <=> dTDP-L-rhamnose. dTDP-L-rhamnose + NADP+ <=> dTDP-4-dehydro-beta-L-rhamnose + NADPH + H+ (R02777, EC 1.1.1.133). Catalysed by dTDP-4-dehydrorhamnose reductase: L21SP2_2795.
  alpha-Carotene <=> Zeinoxanthin. alpha-Carotene + 2 Reduced ferredoxin + H+ + Oxygen <=> Zeinoxanthin + 2 Oxidized ferredoxin + H2O (R07530, EC 1.14.15.24). Catalysed by beta-carotene 3-hydroxylase: L21SP2_3046.
  Canthaxanthin <=> Phoenicoxanthin. Canthaxanthin + 2 Reduced ferredoxin + H+ + Oxygen <=> Phoenicoxanthin + 2 Oxidized ferredoxin + H2O (R07568, EC 1.14.15.24). Catalysed by beta-carotene 3-hydroxylase: L21SP2_3046.
  Phoenicoxanthin <=> Astaxanthin. Phoenicoxanthin + 2 Reduced ferredoxin + H+ + Oxygen <=> Astaxanthin + 2 Oxidized ferredoxin + H2O (R07572, EC 1.14.15.24). Catalysed by beta-carotene 3-hydroxylase: L21SP2_3046.
  Chorismate <=> Prephenate (R01715, EC 5.4.99.5). Catalysed by chorismate mutase: L21SP2_1762.
  Phenylpyruvate <=> L-Phenylalanine. L-Phenylalanine + 2-Oxoglutarate <=> Phenylpyruvate + L-Glutamate (R00694, EC 2.6.1.1, 2.6.1.9). Catalysed by histidinol-phosphate aminotransferase: L21SP2_1706; aspartate aminotransferase: L21SP2_0954.
  L-Ornithine <=> D-Ornithine (R00672, EC 5.1.1.12). Catalysed by ornithine racemase: L21SP2_1019.
  trans,trans-Farnesyl diphosphate <=> di-trans,poly-cis-Undecaprenyl diphosphate. trans,trans-Farnesyl diphosphate + 8 Isopentenyl diphosphate <=> di-trans,poly-cis-Undecaprenyl diphosphate + 8 Diphosphate (R06447, EC 2.5.1.31). Catalysed by undecaprenyl diphosphate synthase: L21SP2_1326, L21SP2_3389.
  trans,trans-Farnesyl diphosphate <=> all-trans-Octaprenyl diphosphate. trans,trans-Farnesyl diphosphate + 5 Isopentenyl diphosphate <=> all-trans-Octaprenyl diphosphate + 5 Diphosphate (R09248, EC 2.5.1.90). Catalysed by octaprenyl-diphosphate synthase: L21SP2_3471.
  Acyl-carrier protein + Malonyl-CoA <=> Malonyl-[acyl-carrier protein]. Malonyl-CoA + Acyl-carrier protein <=> CoA + Malonyl-[acyl-carrier protein] (R01626, EC 2.3.1.39). Catalysed by [acyl-carrier-protein] S-malonyltransferase: L21SP2_0413.
  Acetyl-CoA <=> Malonyl-CoA. ATP + Acetyl-CoA + HCO3- <=> ADP + Orthophosphate + Malonyl-CoA (R00742, EC 6.4.1.2). Catalysed by acetyl-CoA carboxylase, biotin carboxylase subunit: L21SP2_1112; acetyl-CoA carboxylase carboxyl transferase subunit alpha: L21SP2_1114; acetyl-CoA carboxylase carboxyl transferase subunit beta: L21SP2_1113; acetyl-CoA carboxylase biotin carboxyl carrier protein: L21SP2_1111.
  Acetaldehyde <=> Acetate. Acetaldehyde + NAD+ + H2O <=> Acetate + NADH + H+ (R00710, EC 1.2.1.3). Catalysed by aldehyde dehydrogenase (NAD+): L21SP2_3032.
  Propanoyl-CoA + Acetyl-CoA <=> 2-Methylacetoacetyl-CoA. Propanoyl-CoA + Acetyl-CoA <=> CoA + 2-Methylacetoacetyl-CoA (R00927, EC 2.3.1.16). Catalysed by acetyl-CoA acyltransferase: L21SP2_2376.
  cis-beta-D-Glucosyl-2-hydroxycinnamate <=> cis-2-Hydroxycinnamate. cis-beta-D-Glucosyl-2-hydroxycinnamate + H2O <=> cis-2-Hydroxycinnamate + D-Glucose (R04998, EC 3.2.1.21). Catalysed by beta-glucosidase: L21SP2_1071, L21SP2_3386; beta-glucosidase: L21SP2_3095.
  Malonyl-CoA <=> Dodecanoyl-[acyl-carrier protein]. Malonyl-CoA + Acetyl-CoA <=> Dodecanoyl-[acyl-carrier protein] (R11671). Catalysed by 3-oxoacyl-[acyl-carrier protein] reductase: L21SP2_0154, L21SP2_0415, L21SP2_1974; [acyl-carrier-protein] S-malonyltransferase: L21SP2_0413.
  L-Aspartate <=> Oxaloacetate. L-Aspartate + 2-Oxoglutarate <=> Oxaloacetate + L-Glutamate (R00355, EC 2.6.1.1). Catalysed by aspartate aminotransferase: L21SP2_0954.
  Pyruvate <=> Phosphoenolpyruvate. ATP + Pyruvate <=> ADP + Phosphoenolpyruvate (R00200, EC 2.7.1.40). Catalysed by pyruvate kinase: L21SP2_2610.
